Unassigned in Helicobacter pylori P12
Subsystem of AGORA2 Helicobacter pylori P12, a genome-scale metabolic model of Helicobacter pylori P12, version 2.01. It holds 4 reactions and 3 genes.
Reactions are grouped by the subsystem they have in other AGORA2 strains.

1. Propanoate:CoA ligase (AMP-forming) irreversible
   ATP + H+ + Propionate => Propinol adenylate + Diphosphate  (cytoplasm)
   Genes: HPP12_RS02065 or WP_001175428.1

2. Propinol Adenylate:Coa Ligase (AMP-Forming) Ec:6.2.1.17 Ec:6.2.1.1
   Propinol adenylate + CoA <=> AMP + H+ + Propanoyl-CoA  (cytoplasm)
   Genes: HPP12_RS02065 or WP_001175428.1
   MetaNetX MNXR5630

3. Isocitrate:NADP+ Oxidoreductase (Decarboxylating) Ec:1.1.1.42
   Isocitrate + NADP+ <=> oxalatosuccinate(3-) + H+ + NADPH  (cytoplasm)
   Genes: HPP12_RS00150
   KEGG R01899; MetaNetX MNXR105340

4. Oxalosuccinate:NADP+ Oxidoreductase (Decarboxylating) Ec:1.1.1.42
   oxalatosuccinate(3-) + H+ => 2-Oxoglutarate + CO2  (cytoplasm)
   Genes: HPP12_RS00150
   KEGG R00268; MetaNetX MNXR105305

Genes: HPP12_RS00150, HPP12_RS02065, WP_001175428.1